One subsystem of KBase model GCF_000953695.1, a genome-scale metabolic model of Aliivibrio wodanis: 7 reactions and 4 genes.
The model file names no subsystems; reactions are grouped by the subsystem or pathway that their identifiers have in BiGG, VMH, KEGG or MetaCyc, so a group may be only a fragment of its pathway.

1. Undecaprenyl-diphosphate phosphohydrolase, EC 3.6.1.27
   H2O + Bactoprenyl diphosphate => Phosphate + 2 H+ + Undecaprenylphosphate  (cytosol)
   Genes: AWOD_RS01805
   KEGG R05627

2. UDPMurAc(oyl-L-Ala-D-gamma-Glu-L-Lys-D-Ala-D-Ala):undecaprenyl-phosphate phospho-N-acetylmuramoyl-pentapeptide-transferase, EC 2.7.8.13
   Undecaprenylphosphate + UDPMurAc(oyl-L-Ala-D-gamma-Glu-L-Lys-D-Ala-D-Ala) <=> UMP + MurAc(oyl-L-Ala-D-gamma-Glu-L-Lys-D-Ala-D-Ala)-diphospho- undecaprenol  (cytosol)
   Genes: AWOD_RS02000
   KEGG R05629

3. UDP-N-acetylmuramoyl-L-alanyl-gamma-D-glutamyl-meso-2,6-diaminopimeloyl-D-alanyl-D-alanine:undecaprenyl-phosphate phospho-N-acetylmuramoyl-pentapeptide-transferase, EC 2.7.8.13
   Undecaprenylphosphate + UDP-N-acetylmuramoyl-L-alanyl-D-glutamyl-6-carboxy-L-lysyl-D-alanyl- D-alanine <=> UMP + Undecaprenyl-diphospho-N-acetylmuramoyl-L-alanyl-D-glutamyl-meso-2-6-diaminopimeloyl-D-alanyl-D-alanine  (cytosol)
   Genes: AWOD_RS02000
   KEGG R05630

4. UDP-N-acetyl-D-glucosamine:undecaprenyl-diphospho-N-acetylmuramoyl-L-alanyl-gamma-D-glutamyl-meso-2,6-diaminopimeloyl-D-alanyl-D-alanine 4-beta-N-acetylglucosaminlytransferase, EC 2.4.1.227
   UDP-N-acetylglucosamine + Undecaprenyl-diphospho-N-acetylmuramoyl-L-alanyl-D-glutamyl-meso-2-6-diaminopimeloyl-D-alanyl-D-alanine <=> UDP + Undecaprenyl-diphospho-N-acetylmuramoyl--N-acetylglucosamine-L-ala-D-glu-meso-2-6-diaminopimeloyl-D-ala-D-ala  (cytosol)
   Genes: murG [AWOD_RS02015]
   KEGG R05032

5. Undecaprenyl-diphospho-N-acetylmuramoyl-(N-acetylglucosamine)-, EC 6.3.1.2
   ATP + NH3 + Undecaprenyl-diphospho-N-acetylmuramoyl--N-acetylglucosamine-L-ala-D-glu-meso-2-6-diaminopimeloyl-D-ala-D-ala => ADP + Phosphate + H+ + Undecaprenyl-diphospho-N-acetylmuramoyl-(N-acetylglucosamine)-L-alanyl-D-glutaminyl-meso-2,6-diaminopimeloyl-D-alanyl-D-alanine  (cytosol)
   Genes: glnA [AWOD_RS00490]

6. UDP-N-acetyl-D-glucosamine:N-acetyl-alpha-D-muramyl(oyl-L-Ala-gamma-D-Glu-L-Lys-D-Ala-D-Ala)-diphosphoundecaprenol 4-beta-N-acetylglucosaminlytransferase, EC 2.4.1.227
   UDP-N-acetylglucosamine + MurAc(oyl-L-Ala-D-gamma-Glu-L-Lys-D-Ala-D-Ala)-diphospho- undecaprenol <=> UDP + Undecaprenyl-diphospho-N-acetylmuramoyl-(N-acetylglucosamine)-L-alanyl-gamma-D-glutamyl-L-lysyl-D-alanyl-D-alanine  (cytosol)
   Genes: murG [AWOD_RS02015]
   KEGG R05662

7. Undecaprenyl-diphospho-N-acetylmuramoyl-(N-acetylglucosamine)-L-alanyl-gamma-D-glutamyl-L-lysyl-D-alanyl-D-alanine:ammonia ligase (ADP-forming), EC 6.3.5.-
   ATP + NH3 + Undecaprenyl-diphospho-N-acetylmuramoyl-(N-acetylglucosamine)-L-alanyl-gamma-D-glutamyl-L-lysyl-D-alanyl-D-alanine => ADP + Phosphate + H+ + Undecaprenyl-diphospho-N-acetylmuramoyl-(N-acetylglucosamine)-L-alanyl-D-isoglutaminyl-L-lysyl-D-alanyl-D-alanine  (cytosol)
   Genes: glnA [AWOD_RS00490]
   KEGG R05030

Genes: murG, AWOD_RS02000, glnA, AWOD_RS01805

Subsystem: Peptidoglycan biosynthesis